# Cardiolipin Biosynthesis CL(i-12:0/14:0/i-16:0/i-18:0) (SMP0231185)

Organism: Homo sapiens
Category: Metabolite Pathway / Metabolic

## Description
Cardiolipin (CL) is an important component of the inner mitochondrial membrane where it constitutes about 20% of the total lipid composition. It is essential for the optimal function of numerous enzymes that are involved in mitochondrial energy metabolism (Wikipedia). Cardiolipin biosynthesis occurs mainly in the mitochondria, but there also exists an alternative synthesis route for CDP-diacylglycerol that takes place in the endoplasmic reticulum. This second route may supplement this pathway. All membrane-localized enzymes are coloured dark green in the image. First, dihydroxyacetone phosphate (or glycerone phosphate) from glycolysis is used by the cytosolic enzyme glycerol-3-phosphate dehydrogenase [NAD(+)] to synthesize sn-glycerol 3-phosphate. Second, the mitochondrial outer membrane enzyme glycerol-3-phosphate acyltransferase esterifies an acyl-group to the sn-1 position of sn-glycerol 3-phosphate to form 1-acyl-sn-glycerol 3-phosphate (lysophosphatidic acid or LPA). Third, the enzyme 1-acyl-sn-glycerol-3-phosphate acyltransferase converts LPA into phosphatidic acid (PA or 1,2-diacyl-sn-glycerol 3-phosphate) by esterifying an acyl-group to the sn-2 position of the glycerol backbone. PA is then transferred to the inner mitochondrial membrane to continue cardiolipin synthesis. Fourth, magnesium-dependent phosphatidate cytidylyltransferase catalyzes the conversion of PA into CDP-diacylglycerol. Fifth, CDP-diacylglycerol--glycerol-3-phosphate 3-phosphatidyltransferase synthesizes phosphatidylglycerophosphate (PGP). Sixth, phosphatidylglycerophosphatase and protein-tyrosine phosphatase dephosphorylates PGP to form phosphatidylglycerol (PG). Last, cardiolipin synthase catalyzes the synthesis of cardiolipin by transferring a phosphatidyl group from a second CDP-diacylglycerol to PG. It requires a divalent metal cation cofactor.

## References
PMID 16678169, PMID 21173190, PMID 22409430, PMID 18238778, PMID 16460752, PMID 24549054, PMID 7772607, PMID 14702039, PMID 17974005